KBase model GCF_001553195.1: Peptidoglycan biosynthesis
Organism: Mycoplasmopsis canis PG 14
3 reactions.
The model file names no subsystems; reactions are grouped by the subsystem or pathway that their identifiers have in BiGG, VMH, KEGG or MetaCyc, so a group may be only a fragment of its pathway.

1. Undecaprenyl-diphosphate phosphohydrolase, EC 3.6.1.27
   H2O + Bactoprenyl diphosphate → Phosphate + 2 H+ + Undecaprenylphosphate  (cytosol)
   KEGG R05627

2. UDP-N-acetylmuramoyl-L-alanyl-gamma-D-glutamyl-meso-2,6-diaminopimeloyl-D-alanyl-D-alanine:undecaprenyl-phosphate phospho-N-acetylmuramoyl-pentapeptide-transferase, EC 2.7.8.13
   Undecaprenylphosphate + UDP-N-acetylmuramoyl-L-alanyl-D-glutamyl-6-carboxy-L-lysyl-D-alanyl- D-alanine → UMP + Undecaprenyl-diphospho-N-acetylmuramoyl-L-alanyl-D-glutamyl-meso-2-6-diaminopimeloyl-D-alanyl-D-alanine  (cytosol)
   KEGG R05630

3. UDP-N-acetyl-D-glucosamine:undecaprenyl-diphospho-N-acetylmuramoyl-L-alanyl-gamma-D-glutamyl-meso-2,6-diaminopimeloyl-D-alanyl-D-alanine 4-beta-N-acetylglucosaminlytransferase, EC 2.4.1.227
   UDP-N-acetylglucosamine + Undecaprenyl-diphospho-N-acetylmuramoyl-L-alanyl-D-glutamyl-meso-2-6-diaminopimeloyl-D-alanyl-D-alanine → UDP + Undecaprenyl-diphospho-N-acetylmuramoyl--N-acetylglucosamine-L-ala-D-glu-meso-2-6-diaminopimeloyl-D-ala-D-ala  (cytosol)
   KEGG R05032